JX_bin_8_pep (JianfengLiu1/Biohydrogen_GEMs_iMeta): Pyrimidine metabolism
Organism: an organism or community that the file does not name
5 reactions and 3 genes.
The model file names no subsystems; reactions are grouped by the subsystem or pathway that their identifiers have in BiGG, VMH, KEGG or MetaCyc, so a group may be only a fragment of its pathway.

1. DCMP deaminase, EC 3.5.4.12
   DCMP + H2O + H+ => DUMP + Ammonium  (cytosol)
   Genes: JX_bin_8_GM001043

2. Thymidylate synthase (FAD dependent), EC 2.1.1.148
   DUMP + H+ + 5,10-Methylenetetrahydrofolate + NADPH => DTMP + NADP+ + 5,6,7,8-Tetrahydrofolate  (cytosol)
   Genes: JX_bin_8_GM001539

3. Pyruvate kinase(5), EC 2.7.1.40
   H+ + IDP + Phosphoenolpyruvate => ITP + Pyruvate  (cytosol)
   Genes: JX_bin_8_GM001696

4. RNTR3_2
   CTP + Reduced FMN => DCTP + FMN C17H19N4O9P + H2O  (cytosol)

5. DCTP:cytidine 5'-phosphotransferase, EC 2.7.1.48
   Cytidine + DCTP => CMP + DCDP + H+  (cytosol)

Genes: JX_bin_8_GM001043, JX_bin_8_GM001696, JX_bin_8_GM001539